Starch and sucrose metabolism in an organism or community that the file does not name
Subsystem of C_ramosum (behzadk/ParaGEM), a genome-scale metabolic model of an organism or community that the file does not name. It holds 5 reactions and 7 genes.
The model file names no subsystems; reactions are grouped by the subsystem or pathway that their identifiers have in BiGG, VMH, KEGG or MetaCyc, so a group may be only a fragment of its pathway.

- H2O + Cellobiose → 2 D-Glucose in the cytosol. Beta-glucosidase (EC 3.2.1.74), encoded by EDS19468_1.
- ATP + H2O + Cellobiose → ADP + D-Glucose 6-phosphate + D-Glucose + H+ in the cytosol. Beta-glucoside kinase, encoded by EDS17392_1.
- H2O + Alpha,alpha'-Trehalose 6-phosphate → D-Fructose + D-Glucose 6-phosphate in the cytosol. Beta-fructofuranosidase, encoded by EDS18782_1.
- H2O + Maltose 6'-phosphate → D-Glucose 6-phosphate + D-Glucose in the cytosol. Maltose 6  phosphate glucosidase (EC 3.2.1.122), encoded by EDS18943_1.
- H2O + Maltose → 2 D-Glucose in the cytosol. Alpha glucosidase (EC 3.2.1.20), encoded by EDS17078_1 or EDS17877_1 or EDS18473_1.

Genes: EDS19468_1, EDS17392_1, EDS18782_1, EDS18943_1, EDS17078_1, EDS17877_1, EDS18473_1